De Novo Triacylglycerol Biosynthesis TG(18:1(9Z)/18:1(11Z)/22:5(4Z,7Z,10Z,13Z,16Z)) (SMP0135942)

Organism: Mus musculus
Category: Metabolite Pathway / Metabolic

Summary
A triglyceride (TG, triacylglycerol, TAG, or triacylglyceride) is an ester derived from glycerol and three fatty acids. Triglycerides are the main constituents of body fat in humans and other animals, as well as vegetable fat. They are also present in the blood to enable the bidirectional transference of adipose fat and blood glucose from the liver, and are a major component of human skin oils. (Wikipedia) De novo biosynthesis of triglycerides is also known as the phosphatidic acid pathway, and it is mainly associated with the liver and adipose tissue. All membrane-localized enzymes are coloured dark green in the image. First, dihydroxyacetone phosphate (or glycerone phosphate) from glycolysis is used by the cytosolic enzyme glycerol-3-phosphate dehydrogenase [NAD(+)] to synthesize sn-glycerol 3-phosphate. Second, the mitochondrial outer membrane enzyme glycerol-3-phosphate acyltransferase esterifies an acyl-group to the sn-1 position of sn-glycerol 3-phosphate to form 1-acyl-sn-glycerol 3-phosphate (lysophosphatidic acid or LPA). The next three steps are localized to the endoplasmic reticulum membrane. The enzyme 1-acyl-sn-glycerol-3-phosphate acyltransferase converts LPA into phosphatidic acid (1,2-diacyl-sn-glycerol 3-phosphate) by esterifying an acyl-group to the sn-2 position of the glycerol backbone. Next, magnesium-dependent phosphatidate phosphatase catalyzes the conversion of phosphatidic acid into diacylglycerol. Last, the enzyme diacylglycerol O-acyltransferase synthesizes triacylglycerol from diacylglycerol and a fatty acyl-CoA.

Reactions among these elements
1. Dihydroxyacetone phosphate + NADH => Glycerol 3-phosphate + NAD; enzyme: Glycerol-3-phosphate dehydrogenase [NAD(+)], cytoplasmic (Gpd1)
2. Oleoyl-CoA + Glycerol 3-phosphate => Coenzyme A + LysoPA(18:1(9Z)/0:0); enzyme: Glycerol-3-phosphate acyltransferase (Gpam), glycerol-3-phosphate acyltransferase
3. LysoPA(18:1(9Z)/0:0) + cis-Vaccenoyl-CoA => Coenzyme A + PA(18:1(9Z)/18:1(11Z)); enzyme: 1-Acyl-sn-glycerol-3-phosphate acyltransferase
4. PA(18:1(9Z)/18:1(11Z)) + Water => DG(18:1(9Z)/18:1(11Z)/0:0) + Phosphate; enzyme: Phosphatidate phosphatase
5. DG(18:1(9Z)/18:1(11Z)/0:0) + Osbondoyl-CoA => TG(18:1(9Z)/18:1(11Z)/22:5(4Z,7Z,10Z,13Z,16Z)) + Coenzyme A; enzyme: Diacylglycerol O-acyltransferase

Proteins
Glycerol-3-phosphate dehydrogenase [NAD(+)], cytoplasmic (Gpd1, P13707); Glycerol-3-phosphate dehydrogenase [NAD(+)], cytoplasmic (Gpd1, Q5DTS5); Glycerol-3-phosphate acyltransferase; 1-acyl-sn-glycerol-3-phosphate acyltransferase

Genes in the diagram
Gpam, Agpat1, Lpin1, Dgat1

Metabolites
cis-Vaccenoyl-CoA; Coenzyme A; DG(18:1(9Z)/18:1(11Z)/0:0); Dihydroxyacetone phosphate; Glycerol 3-phosphate; Hydrogen Ion; LysoPA(18:1(9Z)/0:0); NAD; NADH; Oleoyl-CoA; Osbondoyl-CoA; PA(18:1(9Z)/18:1(11Z)); Phosphate; TG(18:1(9Z)/18:1(11Z)/22:5(4Z,7Z,10Z,13Z,16Z)); Water

References
PMID 3027100, PMID 3755721, PMID 3015943, PMID 1721057, PMID 16682971, PMID 16141072, PMID 9299423, PMID 14656967, PMID 15367102, PMID 11792863, PMID 11138012, PMID 9789033